A KEGG organism pathway
Organism: Xenorhabdus budapestensis (Prokaryotes > Bacteria > Enterobacteria > Xenorhabdus) (part 7 of 8)
Genes are placed on KEGG's reference pathway by orthology. The organism may not use every step.

Further reactions
- D-Fructose <=> D-Fructose 1-phosphate. Protein N(pi)-phospho-L-histidine + D-Fructose <=> Protein histidine + D-Fructose 1-phosphate (R03232, EC 2.7.1.202). Catalysed by fructose PTS system EIIBC or EIIC component: fruA (HGO23_17210).
- alpha-D-Glucose 6-phosphate <=> alpha-D-Glucose. Protein N(pi)-phospho-L-histidine + D-Glucose <=> Protein histidine + alpha-D-Glucose 6-phosphate (R02738, EC 2.7.1.199). Catalysed by sugar PTS system EIIA component: crr (HGO23_07150).
- CTP <=> CMP. CTP + H2O <=> CMP + Diphosphate (R00515, EC 3.6.1.9, 3.6.1.-). Catalysed by nucleoside triphosphate diphosphatase: mazG; nucleoside triphosphate pyrophosphatase: maf (HGO23_01920).
- CMP <=> Cytosine. CMP + H2O <=> Cytosine + D-Ribose 5-phosphate (R00510, EC 3.2.2.10). Catalysed by pyrimidine/purine-5'-nucleotide nucleosidase: HGO23_16760.
- CMP <=> Cytidine. CMP + H2O <=> Cytidine + Orthophosphate (R00511, EC 3.1.3.5). Catalysed by 5'/3'-nucleotidase: surE; 5'-nucleotidase / UDP-sugar diphosphatase: HGO23_15950.
- Cytidine <=> Uridine. Cytidine + H2O <=> Uridine + Ammonia (R01878, EC 3.5.4.5). Catalysed by cytidine deaminase: HGO23_03585, cdd (HGO23_12645).
- Uridine <=> Uracil. Uridine + H2O <=> Uracil + D-Ribose (R01080, EC 3.2.2.3). Catalysed by inosine/uridine nucleosidase: HGO23_03120.
- CMP <=> Cytidine. ATP + Cytidine <=> ADP + CMP (R00513, EC 2.7.1.48). Catalysed by uridine kinase: udk (HGO23_12620).
- CMP <=> Cytidine. UTP + Cytidine <=> UDP + CMP (R00516). Catalysed by uridine kinase: udk.
- CMP <=> Cytidine. GTP + Cytidine <=> GDP + CMP (R00517, EC 2.7.1.48). Catalysed by uridine kinase: udk.
- CMP <=> Cytidine. dATP + Cytidine <=> dADP + CMP (R01548). Catalysed by uridine kinase: udk.
- CMP <=> Cytidine. dGTP + Cytidine <=> dGDP + CMP (R02091). Catalysed by uridine kinase: udk.
- CMP <=> Cytidine. dCTP + Cytidine <=> dCDP + CMP (R02371). Catalysed by uridine kinase: udk.
- CMP <=> Cytidine. dUTP + Cytidine <=> dUDP + CMP (R02372). Catalysed by uridine kinase: udk.
- CDP <=> CMP. ATP + CMP <=> ADP + CDP (R00512, EC 2.7.4.25). Catalysed by CMP/dCMP kinase: cmk (HGO23_12370).
- dCTP <=> dUTP. dCTP + H2O <=> dUTP + Ammonia (R02325, EC 3.5.4.13). Catalysed by dCTP deaminase: dcd (HGO23_12615).
- dUDP <=> dUMP. ATP + dUMP <=> ADP + dUDP (R02098, EC 2.7.4.9). Catalysed by dTMP kinase: HGO23_08370.
- dUTP <=> UTP. UTP + Formate <=> dUTP + CO2 + H2O (R11635, EC 1.1.98.6). Catalysed by ribonucleoside-triphosphate reductase (formate): nrdD.
- CTP <=> dCTP. CTP + Formate <=> dCTP + CO2 + H2O (R11636, EC 1.1.98.6). Catalysed by ribonucleoside-triphosphate reductase (formate): nrdD.
- L-Serine <=> D-Serine (R00589, EC 5.1.1.10). Catalysed by amino-acid racemase: alr.
- L-Serine <=> Dehydroalanine. L-Serine <=> Dehydroalanine + H2O (R00590, EC 4.3.1.17). Catalysed by L-serine dehydratase: HGO23_08815.
- L-Serine <=> L-Cysteine. L-Serine + Hydrogen sulfide <=> L-Cysteine + H2O (R00891, EC 4.2.1.22). Catalysed by cystathionine beta-synthase: HGO23_15720.
- L-Serine <=> 5,10-Methylenetetrahydromethanopterin. L-Serine + 5,6,7,8-Tetrahydromethanopterin <=> 5,10-Methylenetetrahydromethanopterin + Glycine + H2O (R09099, EC 2.1.2.1). Catalysed by glycine hydroxymethyltransferase: HGO23_06895.
- Chitin <=> N-Acetyl-D-glucosamine. Chitin + H2O <=> N-Acetyl-D-glucosamine + Chitin (R01206, EC 3.2.1.14). Catalysed by chitinase: HGO23_11960.
- Chitin <=> Chitobiose. Chitin + H2O <=> Chitobiose + Chitin (R02334, EC 3.2.1.14). Catalysed by chitinase: HGO23_11960.
- Chitobiose <=> N-Acetyl-D-glucosamine. Chitobiose + H2O <=> 2 N-Acetyl-D-glucosamine (R00022, EC 3.2.1.52). Catalysed by beta-N-acetylhexosaminidase: nagZ (HGO23_08400); hexosaminidase: HGO23_13615.
- Uroporphyrinogen I <=> Coproporphyrinogen I. Uroporphyrinogen I <=> Coproporphyrinogen I + 4 CO2 (R04972, EC 4.1.1.37). Catalysed by uroporphyrinogen decarboxylase: hemE.
- Heme <=> Heme O. Heme + H2O + trans,trans-Farnesyl diphosphate <=> Heme O + Diphosphate (R07411, EC 2.5.1.141). Catalysed by heme o synthase: cyoE (HGO23_16175).
- Hydroxyproline <=> L-1-Pyrroline-3-hydroxy-5-carboxylate. Hydroxyproline + NAD+ <=> L-1-Pyrroline-3-hydroxy-5-carboxylate + NADH + H+ (R03291, EC 1.5.1.2). Catalysed by pyrroline-5-carboxylate reductase: HGO23_14295.
- Hydroxyproline <=> L-1-Pyrroline-3-hydroxy-5-carboxylate. Hydroxyproline + NADP+ <=> L-1-Pyrroline-3-hydroxy-5-carboxylate + NADPH + H+ (R03293, EC 1.5.1.2). Catalysed by pyrroline-5-carboxylate reductase: HGO23_14295.
- alpha-D-Ribose 1-phosphate <=> D-Ribose 5-phosphate (R01057, EC 5.4.2.2, 5.4.2.7). Catalysed by phosphoglucomutase: pgm; phosphopentomutase: deoB (HGO23_03210).
- UMP <=> UTP. UTP + H2O <=> UMP + Diphosphate (R00662, EC 3.6.1.9, 3.6.1.-). Catalysed by nucleoside triphosphate diphosphatase: mazG; nucleoside triphosphate pyrophosphatase: maf.
- UMP <=> Uridine. UMP + H2O <=> Uridine + Orthophosphate (R00963, EC 3.1.3.5). Catalysed by 5'/3'-nucleotidase: surE; 5'-nucleotidase / UDP-sugar diphosphatase: HGO23_15950.
- UMP <=> Uracil. UMP + Diphosphate <=> Uracil + 5-Phospho-alpha-D-ribose 1-diphosphate (R00966, EC 2.4.2.9). Catalysed by uracil phosphoribosyltransferase: upp (HGO23_08610).
- UMP <=> Uridine. UTP + Uridine <=> UDP + UMP (R00967). Catalysed by uridine kinase: udk.
- UMP <=> Uridine. GTP + Uridine <=> GDP + UMP (R00968, EC 2.7.1.48). Catalysed by uridine kinase: udk.
- UMP <=> Uridine. ITP + Uridine <=> IDP + UMP (R00970). Catalysed by uridine kinase: udk.
- UMP <=> Uridine. dGTP + Uridine <=> dGDP + UMP (R01880). Catalysed by uridine kinase: udk.
- UMP <=> Uridine. dTTP + Uridine <=> dTDP + UMP (R02097). Catalysed by uridine kinase: udk.
- UMP <=> Uridine. dCTP + Uridine <=> dCDP + UMP (R02327). Catalysed by uridine kinase: udk.
- UMP <=> Uridine. dUTP + Uridine <=> dUDP + UMP (R02332). Catalysed by uridine kinase: udk.
- UMP <=> Uracil. UMP + H2O <=> Uracil + D-Ribose 5-phosphate (R12955, EC 3.2.2.10). Catalysed by pyrimidine/purine-5'-nucleotide nucleosidase: HGO23_16760.
- Riboflavin <=> FMN. FMN + H2O <=> Riboflavin + Orthophosphate (R00548, EC 3.1.3.102, 3.1.3.2). Catalysed by acid phosphatase (class B): aphA (HGO23_12305); FMN hydrolase / 5-amino-6-(5-phospho-D-ribitylamino)uracil phosphatase: yigB.
- Thiamin diphosphate <=> Thiamin monophosphate. Thiamin diphosphate + H2O <=> Thiamin monophosphate + Orthophosphate (R00615, EC 3.6.1.-). Catalysed by ribosome biogenesis GTPase / thiamine phosphate phosphatase: rsgA.
- Thiamin diphosphate <=> Thiamin triphosphate. Thiamin diphosphate + ADP <=> Thiamin triphosphate + AMP (R11319, EC 2.7.4.3). Catalysed by adenylate kinase: adk.
- Inositol 1-phosphate <=> myo-Inositol. Inositol 1-phosphate + H2O <=> myo-Inositol + Orthophosphate (R01185, EC 3.1.3.25). Catalysed by myo-inositol-1(or 4)-monophosphatase: suhB.
- myo-Inositol <=> 2,4,6/3,5-Pentahydroxycyclohexanone. myo-Inositol + NAD+ <=> 2,4,6/3,5-Pentahydroxycyclohexanone + NADH + H+ (R01183, EC 1.1.1.18). Catalysed by myo-inositol 2-dehydrogenase / D-chiro-inositol 1-dehydrogenase: iolG (HGO23_05410).
- 2,4,6/3,5-Pentahydroxycyclohexanone <=> 3D-3,5/4-Trihydroxycyclohexane-1,2-dione. 2,4,6/3,5-Pentahydroxycyclohexanone <=> 3D-3,5/4-Trihydroxycyclohexane-1,2-dione + H2O (R02782, EC 4.2.1.44). Catalysed by inosose dehydratase: iolE (HGO23_05430).
- 3D-3,5/4-Trihydroxycyclohexane-1,2-dione <=> 5-Deoxy-D-glucuronate. 3D-3,5/4-Trihydroxycyclohexane-1,2-dione + H2O <=> 5-Deoxy-D-glucuronate (R08603, EC 3.7.1.22). Catalysed by 3D-(3,5/4)-trihydroxycyclohexane-1,2-dione acylhydrolase (decyclizing): iolD (HGO23_05405).
- 5-Deoxy-D-glucuronate <=> 2-Deoxy-5-keto-D-gluconic acid (R08503, EC 5.3.1.30). Catalysed by 5-deoxy-glucuronate isomerase: iolB (HGO23_05435).
- 2-Polyprenyl-6-methoxyphenol <=> 2-Polyprenyl-6-methoxy-1,4-benzoquinone. 2-Polyprenyl-6-methoxyphenol + Oxygen <=> 2-Polyprenyl-6-methoxy-1,4-benzoquinone + H2O (R08773, EC 1.14.13.-). Catalysed by 2-octaprenyl-6-methoxyphenol hydroxylase: ubiH.
- 2-Polyprenyl-6-methoxy-1,4-benzoquinone <=> 2-Polyprenyl-3-methyl-6-methoxy-1,4-benzoquinone. 2-Polyprenyl-6-methoxy-1,4-benzoquinone + S-Adenosyl-L-methionine <=> 2-Polyprenyl-3-methyl-6-methoxy-1,4-benzoquinone + S-Adenosyl-L-homocysteine (R08774). Catalysed by demethylmenaquinone methyltransferase / 2-methoxy-6-polyprenyl-1,4-benzoquinol methylase: ubiE.
- 2-Polyprenyl-3-methyl-6-methoxy-1,4-benzoquinone <=> 2-Polyprenyl-3-methyl-5-hydroxy-6-methoxy-1,4-benzoquinone. 2-Polyprenyl-3-methyl-6-methoxy-1,4-benzoquinone + Reduced acceptor + Oxygen <=> 2-Polyprenyl-3-methyl-5-hydroxy-6-methoxy-1,4-benzoquinone + Acceptor + H2O (R08775, EC 1.14.13.-). Catalysed by 3-demethoxyubiquinol 3-hydroxylase: ubiF.
- Links Ubiquinol and Ubiquinone. 2 Ubiquinol + Oxygen + 4 H+ <=> 2 Ubiquinone + 2 H2O + 4 H+ (R11325, EC 7.1.1.7). Catalysed by cytochrome bd ubiquinol oxidase subunit I: HGO23_11135, cydA (HGO23_13400); cytochrome bd ubiquinol oxidase subunit II: cydB (HGO23_11140), cydB (HGO23_13395).
- Links Ubiquinol and Ubiquinone. 2 Ubiquinol + Oxygen + 8 H+ <=> 2 Ubiquinone + 2 H2O + 8 H+ (R11335, EC 7.1.1.3). Catalysed by cytochrome o ubiquinol oxidase subunit II: cyoA (HGO23_16155); cytochrome o ubiquinol oxidase subunit I: cyoB (HGO23_16160).
- meso-2,6-Diaminoheptanedioate <=> UDP-N-acetylmuramoyl-L-alanyl-gamma-D-glutamyl-meso-2,6-diaminopimelate. ATP + UDP-N-acetylmuramoyl-L-alanyl-D-glutamate + meso-2,6-Diaminoheptanedioate <=> ADP + Orthophosphate + UDP-N-acetylmuramoyl-L-alanyl-gamma-D-glutamyl-meso-2,6-diaminopimelate (R02788, EC 6.3.2.13). Catalysed by UDP-N-acetylmuramoyl-L-alanyl-D-glutamate--2,6-diaminopimelate ligase: murE (HGO23_15550).
- UDP-N-acetylmuramoyl-L-alanyl-gamma-D-glutamyl-meso-2,6-diaminopimelate <=> UDP-N-acetylmuramoyl-L-alanyl-D-glutamyl-6-carboxy-L-lysyl-D-alanyl-D-alanine. ATP + UDP-N-acetylmuramoyl-L-alanyl-gamma-D-glutamyl-meso-2,6-diaminopimelate + D-Alanyl-D-alanine <=> ADP + Orthophosphate + UDP-N-acetylmuramoyl-L-alanyl-D-glutamyl-6-carboxy-L-lysyl-D-alanyl-D-alanine (R04617, EC 6.3.2.10). Catalysed by UDP-N-acetylmuramoyl-tripeptide--D-alanyl-D-alanine ligase: murF (HGO23_15555).
- UDP-N-acetylmuramoyl-L-alanyl-D-glutamyl-6-carboxy-L-lysyl-D-alanyl-D-alanine <=> Undecaprenyl-diphospho-N-acetylmuramoyl-L-alanyl-D-glutamyl-meso-2,6-diaminopimeloyl-D-alanyl-D-alanine. UDP-N-acetylmuramoyl-L-alanyl-D-glutamyl-6-carboxy-L-lysyl-D-alanyl-D-alanine + di-trans,poly-cis-Undecaprenyl phosphate <=> UMP + Undecaprenyl-diphospho-N-acetylmuramoyl-L-alanyl-D-glutamyl-meso-2,6-diaminopimeloyl-D-alanyl-D-alanine (R05630, EC 2.7.8.13). Catalysed by phospho-N-acetylmuramoyl-pentapeptide-transferase: mraY (HGO23_15560).
- Undecaprenyl-diphospho-N-acetylmuramoyl-L-alanyl-D-glutamyl-meso-2,6-diaminopimeloyl-D-alanyl-D-alanine <=> Undecaprenyl-diphospho-N-acetylmuramoyl-(N-acetylglucosamine)-L-alanyl-D-glutamyl-meso-2,6-diaminopimeloyl-D-alanyl-D-alanine. Undecaprenyl-diphospho-N-acetylmuramoyl-L-alanyl-D-glutamyl-meso-2,6-diaminopimeloyl-D-alanyl-D-alanine + UDP-N-acetyl-alpha-D-glucosamine <=> Undecaprenyl-diphospho-N-acetylmuramoyl-(N-acetylglucosamine)-L-alanyl-D-glutamyl-meso-2,6-diaminopimeloyl-D-alanyl-D-alanine + UDP (R05032, EC 2.4.1.227). Catalysed by UDP-N-acetylglucosamine--N-acetylmuramyl-(pentapeptide) pyrophosphoryl-undecaprenol N-acetylglucosamine transferase: murG (HGO23_15575).
- UDP-glucose <=> D-Glucose 1-phosphate. UDP-glucose + H2O <=> UMP + D-Glucose 1-phosphate (R00287, EC 3.6.1.9). Catalysed by nucleoside triphosphate diphosphatase: mazG.
- alpha,alpha'-Trehalose 6-phosphate <=> D-Glucose. H2O + alpha,alpha'-Trehalose 6-phosphate <=> D-Glucose + D-Glucose 6-phosphate (R00837, EC 3.2.1.93). Catalysed by trehalose-6-phosphate hydrolase: treC (HGO23_00525).
- D-Glucuronolactone <=> D-Glucarate. D-Glucuronolactone + NAD+ + 2 H2O <=> D-Glucarate + NADH + H+ (R02957, EC 1.2.1.3). Catalysed by aldehyde dehydrogenase (NAD+): HGO23_15815.
- O-Succinyl-L-homoserine <=> 2-Oxobutanoate. O-Succinyl-L-homoserine + H2O <=> 2-Oxobutanoate + Succinate + Ammonia (R00999, EC 2.5.1.48). Catalysed by cystathionine gamma-synthase: metB.
- O-Succinyl-L-homoserine <=> L-Homocysteine. O-Succinyl-L-homoserine + Hydrogen sulfide <=> L-Homocysteine + Succinate (R01288, EC 2.5.1.48). Catalysed by cystathionine gamma-synthase: metB.
- Indole-3-acetaldehyde <=> Indole-3-acetate. Indole-3-acetaldehyde + NAD+ + H2O <=> Indole-3-acetate + NADH + H+ (R02678, EC 1.2.1.3). Catalysed by aldehyde dehydrogenase (NAD+): HGO23_15815.
- 3-Indoleacetonitrile <=> Indole-3-acetate. 3-Indoleacetonitrile + 2 H2O <=> Indole-3-acetate + Ammonia (R03093, EC 3.5.5.1). Catalysed by nitrilase: HGO23_11065.
- 4-Hydroxybenzoyl-CoA <=> 4-Hydroxybenzoate. 4-Hydroxybenzoyl-CoA + H2O <=> 4-Hydroxybenzoate + CoA (R01301, EC 3.1.2.23). Catalysed by 4-hydroxybenzoyl-CoA thioesterase: HGO23_11085.
- Phenylacetyl-CoA <=> Phenylacetic acid. Phenylacetyl-CoA + H2O <=> Phenylacetic acid + CoA (R09840, EC 3.1.2.-). Catalysed by acyl-CoA thioesterase: paaI (HGO23_00620).
- 3,4-Dihydroxyphenylacetaldehyde <=> 3,4-Dihydroxyphenylacetate. 3,4-Dihydroxyphenylacetaldehyde + NAD+ + H2O <=> 3,4-Dihydroxyphenylacetate + NADH + H+ (R03300, EC 1.2.1.39). Catalysed by phenylacetaldehyde dehydrogenase: HGO23_03135.
- Nicotinate D-ribonucleotide <=> Nicotinate. Nicotinate D-ribonucleotide + Diphosphate + ADP + Orthophosphate <=> Nicotinate + 5-Phospho-alpha-D-ribose 1-diphosphate + ATP + H2O + H+ (R01724, EC 6.3.4.21). Catalysed by nicotinate phosphoribosyltransferase: pncB (HGO23_12270).
- Nicotinate <=> Nicotinamide. Nicotinamide + H2O <=> Nicotinate + Ammonia (R01268, EC 3.5.1.19). Catalysed by nicotinamidase/pyrazinamidase: pncA (HGO23_09500).
- Nicotinate D-ribonucleotide <=> Deamino-NAD+. Deamino-NAD+ + H2O <=> AMP + Nicotinate D-ribonucleotide (R03004, EC 3.6.1.22, 3.6.1.9). Catalysed by NAD+ diphosphatase: nudC (HGO23_01625); nucleoside triphosphate diphosphatase: mazG.
- Nicotinate D-ribonucleotide <=> Nicotinate D-ribonucleoside. Nicotinate D-ribonucleotide + H2O <=> Nicotinate D-ribonucleoside + Orthophosphate (R03346, EC 3.1.3.5). Catalysed by 5'/3'-nucleotidase: surE; 5'-nucleotidase / UDP-sugar diphosphatase: HGO23_15950.
- Nicotinate D-ribonucleoside <=> Nicotinate. Nicotinate D-ribonucleoside + Orthophosphate <=> Nicotinate + alpha-D-Ribose 1-phosphate + H+ (R02295, EC 2.4.2.1). Catalysed by purine-nucleoside phosphorylase: deoD.
- NAD+ <=> NADP+. ATP + NAD+ <=> ADP + NADP+ (R00104, EC 2.7.1.23). Catalysed by NAD+ kinase: nadK (HGO23_05965).
- NAD+ <=> NADP+. NADPH + NAD+ <=> NADP+ + NADH (R00112, EC 1.6.1.1). Catalysed by NAD(P) transhydrogenase: sthA (HGO23_18720).
- NAD+ <=> Nicotinamide. NAD+ + Histone N6-acetyl-L-lysine + H2O <=> Nicotinamide + Histone-L-lysine + O-Acetyl-ADP-ribose + H+ (R10633, EC 2.3.1.286). Catalysed by NAD-dependent protein deacetylase/lipoamidase: cobB (HGO23_08435).
- NAD+ <=> Nicotinamide. NAD+ + Protein N6-acetyl-L-lysine + H2O <=> Nicotinamide + Protein lysine + O-Acetyl-ADP-ribose + H+ (R10634, EC 2.3.1.286). Catalysed by NAD-dependent protein deacetylase/lipoamidase: cobB.
- NAD+ <=> NADP+. NADPH + NAD+ + H+ <=> NADP+ + NADH + H+ (R13176, EC 7.1.1.1). Catalysed by proton-translocating NAD(P)+ transhydrogenase subunit alpha: pntA (HGO23_10490); proton-translocating NAD(P)+ transhydrogenase subunit beta: pntB (HGO23_10485).
- dGDP <=> dGTP. dGTP + Pyruvate <=> dGDP + Phosphoenolpyruvate (R01858, EC 2.7.1.40). Catalysed by pyruvate kinase: pykF, pyk.
- dGDP <=> dGMP. ATP + dGMP <=> ADP + dGDP (R02090, EC 2.7.4.8). Catalysed by guanylate kinase: gmk.
- dCDP <=> dCMP. ATP + dCMP <=> ADP + dCDP (R01665, EC 2.7.4.25). Catalysed by CMP/dCMP kinase: cmk.
- L-Alanine <=> D-Alanine (R00401, EC 5.1.1.1). Catalysed by alanine racemase: alr (HGO23_04735), alr (HGO23_09475).
- L-Arginine <=> D-Arginine (R00567, EC 5.1.1.10). Catalysed by amino-acid racemase: alr.
- Indole <=> L-Tryptophan. L-Serine + Indole <=> L-Tryptophan + H2O (R00674, EC 4.2.1.20). Catalysed by tryptophan synthase alpha chain: trpA; tryptophan synthase beta chain: trpB.
- Pyridoxal phosphate <=> Pyridoxamine phosphate. Pyridoxamine phosphate + H2O + Oxygen <=> Pyridoxal phosphate + Ammonia + Hydrogen peroxide (R00277, EC 1.4.3.5). Catalysed by pyridoxamine 5'-phosphate oxidase: pdxH.
- Pyridoxamine phosphate <=> Pyridoxamine. ATP + Pyridoxamine <=> ADP + Pyridoxamine phosphate (R02493, EC 2.7.1.35). Catalysed by pyridoxine kinase: pdxY.
- D-Gluconic acid <=> 6-Phospho-D-gluconate. ATP + D-Gluconic acid <=> ADP + 6-Phospho-D-gluconate (R01737, EC 2.7.1.12). Catalysed by gluconokinase: gntK (HGO23_17135).
- O-Phospho-L-serine <=> L-Cysteine. O-Phospho-L-serine + Hydrogen sulfide <=> L-Cysteine + Orthophosphate (R07274, EC 2.5.1.47). Catalysed by cysteine synthase: cysK.
- Thiamine <=> Thiamin monophosphate. ATP + Thiamine <=> ADP + Thiamin monophosphate (R02134, EC 2.7.1.89). Catalysed by thiamine kinase: HGO23_08395.
- Thymine <=> Thymidine. Thymidine + Orthophosphate <=> Thymine + 2-Deoxy-D-ribose 1-phosphate (R01570, EC 2.4.2.4). Catalysed by thymidine phosphorylase: deoA (HGO23_03205).
- dTTP <=> dTMP. dTTP + H2O <=> dTMP + Diphosphate (R11323, EC 3.6.1.9, 3.6.1.-). Catalysed by nucleoside triphosphate diphosphatase: mazG; nucleoside triphosphate pyrophosphatase: maf.
- dTMP <=> Thymine. dTMP + H2O <=> Thymine + 2-Deoxy-D-ribose 1-phosphate (R12956, EC 3.2.2.10). Catalysed by pyrimidine/purine-5'-nucleotide nucleosidase: HGO23_16760.
- Thymidine <=> dTMP. dTMP + H2O <=> Thymidine + Orthophosphate (R01569, EC 3.1.3.5, 3.1.3.89). Catalysed by 5'/3'-nucleotidase: surE; 5'-deoxynucleotidase: yfbR; 5'-nucleotidase / UDP-sugar diphosphatase: HGO23_15950.
- 7,8-Diaminononanoate <=> 8-Amino-7-(carboxyamino)nonanoate. 7,8-Diaminononanoate + CO2 <=> 8-Amino-7-(carboxyamino)nonanoate (R12933, EC 6.3.3.3). Catalysed by dethiobiotin synthetase: HGO23_09940, bioD.
- 3-Hydroxypimeloyl-CoA <=> 3-Oxopimeloyl-CoA. 3-Hydroxypimeloyl-CoA + NAD+ <=> 3-Oxopimeloyl-CoA + NADH + H+ (R05305, EC 1.1.1.35). Catalysed by 3-hydroxyacyl-CoA dehydrogenase / enoyl-CoA hydratase / 3-hydroxybutyryl-CoA epimerase: fadJ; 3-hydroxyacyl-CoA dehydrogenase / enoyl-CoA hydratase / 3-hydroxybutyryl-CoA epimerase / enoyl-CoA isomerase: fadB.
- 3-Oxopimeloyl-CoA <=> Glutaryl-CoA. 3-Oxopimeloyl-CoA + CoA <=> Glutaryl-CoA + Acetyl-CoA (R05586, EC 2.3.1.16). Catalysed by acetyl-CoA acyltransferase: fadA, fadI.
- Biotin <=> Biotinyl-5'-AMP. ATP + Biotin <=> Diphosphate + Biotinyl-5'-AMP (R01074, EC 6.3.4.15). Catalysed by BirA family transcriptional regulator, biotin operon repressor / biotin---[acetyl-CoA-carboxylase] ligase: birA (HGO23_18655).
- Biotinyl-5'-AMP <=> Holo-[carboxylase]. Biotinyl-5'-AMP + Apo-[carboxylase] <=> AMP + Holo-[carboxylase] (R05145, EC 6.3.4.15). Catalysed by BirA family transcriptional regulator, biotin operon repressor / biotin---[acetyl-CoA-carboxylase] ligase: birA.
- Urea <=> Urea-1-carboxylate. ATP + Urea + HCO3- <=> ADP + Orthophosphate + Urea-1-carboxylate (R00774, EC 6.3.4.6). Catalysed by urea/guanidine carboxylase: uca (HGO23_02240).
- Urea-1-carboxylate <=> CO2. Urea-1-carboxylate + H2O <=> 2 CO2 + 2 Ammonia (R00005, EC 3.5.1.54). Catalysed by allophanate hydrolase: atzF (HGO23_02235).
- HCO3- <=> CO2. HCO3- + H+ <=> CO2 + H2O (R10092, EC 4.2.1.1). Catalysed by carbonic anhydrase: can (HGO23_05245).
- Maltose <=> D-Glucose. Amylose + n D-Glucose <=> n Maltose (R05196, EC 2.4.1.25). Catalysed by 4-alpha-glucanotransferase: malQ.
- Tetrahydrobiopterin <=> 7,8-Dihydrobiopterin. Tetrahydrobiopterin + NADP+ <=> 7,8-Dihydrobiopterin + NADPH + H+ (R11765, EC 1.5.1.3). Catalysed by dihydrofolate reductase: folA.
- O-Acetyl-L-serine <=> S-Sulfo-L-cysteine. O-Acetyl-L-serine + Thiosulfate <=> S-Sulfo-L-cysteine + Acetate (R03132, EC 2.5.1.144). Catalysed by S-sulfo-L-cysteine synthase (O-acetyl-L-serine-dependent): cysM (HGO23_07080).
- Reduced FMN <=> Prenylated FMNH2. Dimethylallyl phosphate + Reduced FMN <=> Prenylated FMNH2 + Orthophosphate (R11225, EC 2.5.1.129). Catalysed by flavin prenyltransferase: HGO23_07550.
- 2-Hydroxyhepta-2,4-dienedioate <=> 2,4-Dihydroxyhept-2-enedioate. 2-Hydroxyhepta-2,4-dienedioate + H2O <=> 2,4-Dihydroxyhept-2-enedioate (R06897, EC 4.2.1.-). Catalysed by 2-oxo-hept-3-ene-1,7-dioate hydratase: hpaH (HGO23_05350).
- 2-Oxohept-3-enedioate <=> 2,4-Dihydroxyhept-2-enedioate. 2-Oxohept-3-enedioate + H2O <=> 2,4-Dihydroxyhept-2-enedioate (R04132, EC 4.2.1.-). Catalysed by 2-oxo-hept-3-ene-1,7-dioate hydratase: hpaH.
- S-(Hydroxymethyl)glutathione <=> S-Formylglutathione. S-(Hydroxymethyl)glutathione + NAD+ <=> S-Formylglutathione + NADH + H+ (R06983, EC 1.1.1.284). Catalysed by S-(hydroxymethyl)glutathione dehydrogenase / alcohol dehydrogenase: HGO23_05485.
- S-Formylglutathione <=> Formate. S-Formylglutathione + H2O <=> Formate + Glutathione (R00527, EC 3.1.2.12). Catalysed by S-formylglutathione hydrolase: fghA (HGO23_05480).
- Molybdoenzyme molybdenum cofactor <=> Guanylyl molybdenum cofactor. Molybdoenzyme molybdenum cofactor + GTP <=> Guanylyl molybdenum cofactor + Diphosphate (R11581, EC 2.7.7.77). Catalysed by molybdenum cofactor guanylyltransferase: mobA (HGO23_01330).
- 5-Oxoproline <=> L-Glutamate. ATP + 5-Oxoproline + 2 H2O <=> ADP + Orthophosphate + L-Glutamate (R00251, EC 3.5.2.9). Catalysed by 5-oxoprolinase (ATP-hydrolysing) subunit A: HGO23_01695.
- Propanoate <=> Propanoyl-CoA. ATP + Propanoate + CoA <=> AMP + Diphosphate + Propanoyl-CoA (R00925, EC 6.2.1.1, 6.2.1.17). Catalysed by acetyl-CoA synthetase: acs; propionyl-CoA synthetase: HGO23_14965.
- Propanoate <=> Propanoyl phosphate. ATP + Propanoate <=> ADP + Propanoyl phosphate (R01353, EC 2.7.2.1). Catalysed by acetate kinase: ackA.
- D-Galactosamine 6-phosphate <=> D-Tagatose 6-phosphate. D-Galactosamine 6-phosphate + H2O <=> D-Tagatose 6-phosphate + Ammonia (R08365, EC 3.5.99.-). Catalysed by D-galactosamine 6-phosphate deaminase/isomerase: HGO23_11020.
- D-Tagatose 6-phosphate <=> D-Tagatose 1,6-bisphosphate. D-Tagatose 6-phosphate + ATP <=> D-Tagatose 1,6-bisphosphate + ADP (R03236, EC 2.7.1.11). Catalysed by 6-phosphofructokinase 1: pfkA.
- D-Tagatose 1,6-bisphosphate <=> D-Glyceraldehyde 3-phosphate. D-Tagatose 1,6-bisphosphate <=> Glycerone phosphate + D-Glyceraldehyde 3-phosphate (R01069, EC 4.1.2.40). Catalysed by tagatose 1,6-diphosphate aldolase GatY/KbaY: HGO23_10995; D-tagatose-1,6-bisphosphate aldolase subunit GatZ/KbaZ: HGO23_11025.
- D-Tagatose 6-phosphate <=> D-Tagatose 1,6-bisphosphate. CTP + D-Tagatose 6-phosphate <=> CDP + D-Tagatose 1,6-bisphosphate (R03237, EC 2.7.1.11). Catalysed by 6-phosphofructokinase 1: pfkA.
- D-Tagatose 6-phosphate <=> D-Tagatose 1,6-bisphosphate. UTP + D-Tagatose 6-phosphate <=> UDP + D-Tagatose 1,6-bisphosphate (R03238, EC 2.7.1.11). Catalysed by 6-phosphofructokinase 1: pfkA.
- D-Tagatose 6-phosphate <=> D-Tagatose 1,6-bisphosphate. ITP + D-Tagatose 6-phosphate <=> IDP + D-Tagatose 1,6-bisphosphate (R03239, EC 2.7.1.11). Catalysed by 6-phosphofructokinase 1: pfkA.
- myo-Inositol 4-phosphate <=> myo-Inositol. myo-Inositol 4-phosphate + H2O <=> myo-Inositol + Orthophosphate (R01186, EC 3.1.3.25). Catalysed by myo-inositol-1(or 4)-monophosphatase: suhB.
- Glycerone <=> Glycerol. Glycerol + NAD+ <=> Glycerone + NADH + H+ (R01034, EC 1.1.1.6). Catalysed by glycerol dehydrogenase: HGO23_01775.
- 4-Aminobutyraldehyde <=> 4-Aminobutanoate. 4-Aminobutyraldehyde + NADP+ + H2O <=> 4-Aminobutanoate + NADPH + H+ (R01986, EC 1.2.1.3). Catalysed by aldehyde dehydrogenase (NAD+): HGO23_15815.
- 4-Aminobutyraldehyde <=> 4-Aminobutanoate. 4-Aminobutyraldehyde + NAD+ + H2O <=> 4-Aminobutanoate + NADH + H+ (R02549, EC 1.2.1.3). Catalysed by aldehyde dehydrogenase (NAD+): HGO23_15815.
- Putrescine <=> N-Acetylputrescine. Acetyl-CoA + Putrescine <=> CoA + N-Acetylputrescine (R01154, EC 2.3.1.57). Catalysed by diamine N-acetyltransferase: speG (HGO23_08595), HGO23_15735.
- 3,4-Dihydroxymandelaldehyde <=> 3,4-Dihydroxyphenylethyleneglycol. 3,4-Dihydroxyphenylethyleneglycol + NAD+ <=> 3,4-Dihydroxymandelaldehyde + NADH + H+ (R04880, EC 1.1.1.1). Catalysed by S-(hydroxymethyl)glutathione dehydrogenase / alcohol dehydrogenase: HGO23_05485; alcohol dehydrogenase: yiaY (HGO23_12590).
- L-Glutamate 5-semialdehyde <=> L-Glutamate. L-Glutamate 5-semialdehyde + NAD+ + H2O <=> L-Glutamate + NADH + H+ (R00245, EC 1.2.1.88). Catalysed by RHH-type transcriptional regulator, proline utilization regulon repressor / proline dehydrogenase / delta 1-pyrroline-5-carboxylate dehydrogenase: putA.
- 3'-Phosphoadenylyl sulfate <=> Adenylyl sulfate. 3'-Phosphoadenylyl sulfate + H2O <=> Adenylyl sulfate + Orthophosphate (R00508, EC 3.1.3.7). Catalysed by 3'(2'), 5'-bisphosphate nucleotidase: cysQ (HGO23_17865).
- sn-Glycerol 3-phosphate <=> Glycerone phosphate. sn-Glycerol 3-phosphate + NAD+ <=> Glycerone phosphate + NADH + H+ (R00842, EC 1.1.1.94). Catalysed by glycerol-3-phosphate dehydrogenase (NAD(P)+): gpsA (HGO23_19040).
- sn-Glycerol 3-phosphate <=> Glycerone phosphate. sn-Glycerol 3-phosphate + NADP+ <=> Glycerone phosphate + NADPH + H+ (R00844, EC 1.1.1.94). Catalysed by glycerol-3-phosphate dehydrogenase (NAD(P)+): gpsA.
- sn-Glycerol 3-phosphate <=> Glycerol. ATP + Glycerol <=> ADP + sn-Glycerol 3-phosphate (R00847, EC 2.7.1.30). Catalysed by glycerol kinase: glpK (HGO23_18845).
- sn-Glycerol 3-phosphate <=> Glycerone phosphate. sn-Glycerol 3-phosphate + FAD <=> Glycerone phosphate + FADH2 (R00848, EC 1.1.5.3). Catalysed by glycerol-3-phosphate dehydrogenase: glpD (HGO23_00715).
- sn-Glycerol 3-phosphate <=> 1-Acyl-sn-glycerol 3-phosphate. Acyl phosphate + sn-Glycerol 3-phosphate <=> 1-Acyl-sn-glycerol 3-phosphate + Orthophosphate (R12241, EC 2.3.1.275). Catalysed by acyl phosphate:glycerol-3-phosphate acyltransferase: plsY (HGO23_17105).
- 1,2-Diacyl-sn-glycerol <=> Phosphatidate. ATP + 1,2-Diacyl-sn-glycerol <=> ADP + Phosphatidate (R02240, EC 2.7.1.107). Catalysed by diacylglycerol kinase (ATP): HGO23_05610.
- N-Acetyl-D-glucosamine 6-phosphate <=> D-Glucosamine 6-phosphate. N-Acetyl-D-glucosamine 6-phosphate + H2O <=> D-Glucosamine 6-phosphate + Acetate (R02059, EC 3.5.1.25). Catalysed by N-acetylglucosamine-6-phosphate deacetylase: nagA (HGO23_13635).
- N-Acetyl-D-glucosamine 6-phosphate <=> N-Acetylmuramic acid 6-phosphate. (R)-Lactate + N-Acetyl-D-glucosamine 6-phosphate <=> N-Acetylmuramic acid 6-phosphate + H2O (R08555, EC 4.2.1.126). Catalysed by N-acetylmuramic acid 6-phosphate etherase: murQ (HGO23_01390).
- Globotriaosylceramide <=> Globoside. H2O + Globoside <=> N-Acetyl-D-galactosamine + Globotriaosylceramide (R05963, EC 3.2.1.52). Catalysed by hexosaminidase: HGO23_13615.
- GM3 <=> GM2. GM2 + H2O <=> GM3 + N-Acetyl-D-galactosamine (R06004, EC 3.2.1.52). Catalysed by hexosaminidase: HGO23_13615.
- CDP-diacylglycerol <=> Phosphatidylglycerophosphate. CDP-diacylglycerol + sn-Glycerol 3-phosphate <=> CMP + Phosphatidylglycerophosphate (R01801, EC 2.7.8.5). Catalysed by CDP-diacylglycerol---glycerol-3-phosphate 3-phosphatidyltransferase: pgsA (HGO23_11240).
- Phosphatidylglycerophosphate <=> Phosphatidylglycerol. Phosphatidylglycerophosphate + H2O <=> Phosphatidylglycerol + Orthophosphate (R02029, EC 3.1.3.27). Catalysed by phosphatidylglycerophosphatase A: pgpA (HGO23_03820).
- Cardiolipin <=> Phosphatidylglycerol. 2 Phosphatidylglycerol <=> Cardiolipin + Glycerol (R07390, EC 2.7.8.-). Catalysed by cardiolipin synthase A/B: cls (HGO23_09620).
- D-Glucose 6-phosphate <=> D-Fructose 6-phosphate (R00771, EC 5.3.1.9). Catalysed by glucose-6-phosphate isomerase: pgi.
- Lactosylceramide sulfate <=> Gangliotriaosylceramide-II3 sulfate. Gangliotriaosylceramide-II3 sulfate + H2O <=> Lactosylceramide sulfate + N-Acetyl-D-galactosamine (R12963, EC 3.2.1.52). Catalysed by hexosaminidase: HGO23_13615.
- Glutathione <=> Cys-Gly. Glutathione + H2O <=> Cys-Gly + L-Glutamate (R00494, EC 3.4.19.13). Catalysed by gamma-glutamyltranspeptidase / glutathione hydrolase: ggt (HGO23_03755).
- Cys-Gly <=> Glycine + L-Cysteine. Cys-Gly + H2O <=> L-Cysteine + Glycine (R00899, EC 3.4.11.1, 3.4.11.2, 3.4.11.23, 3.4.13.-). Catalysed by leucyl aminopeptidase: pepA (HGO23_17390); aminopeptidase N: pepN (HGO23_12265); dipeptidase D: pepD (HGO23_14135); PepB aminopeptidase: pepB (HGO23_06955).
- Glutathione <=> (5-L-Glutamyl)-L-amino acid. Glutathione + L-Amino acid <=> Cys-Gly + (5-L-Glutamyl)-L-amino acid (R01262, EC 2.3.2.2). Catalysed by gamma-glutamyltranspeptidase / glutathione hydrolase: ggt.
- Glutathione <=> R-S-Glutathione. RX + Glutathione <=> Halide + R-S-Glutathione (R03522, EC 2.5.1.18). Catalysed by glutathione S-transferase: HGO23_12540, HGO23_14975.
- R-S-Glutathione <=> R-S-Cysteinylglycine. R-S-Glutathione + H2O <=> R-S-Cysteinylglycine + L-Glutamate (R03916, EC 2.3.2.2). Catalysed by gamma-glutamyltranspeptidase / glutathione hydrolase: ggt.
- R-S-Cysteinylglycine <=> S-Substituted L-cysteine. R-S-Cysteinylglycine + H2O <=> S-Substituted L-cysteine + Glycine (R04951, EC 3.4.11.1, 3.4.11.2, 3.4.11.23, 3.4.13.-). Catalysed by leucyl aminopeptidase: pepA; aminopeptidase N: pepN; dipeptidase D: pepD; PepB aminopeptidase: pepB.
- Glutathione disulfide <=> Glutathione. 2 Glutathione + NADP+ <=> Glutathione disulfide + NADPH + H+ (R00115, EC 1.8.1.7). Catalysed by glutathione reductase (NADPH): gorA (HGO23_01265).
- L-Fuculose 1-phosphate <=> Glycerone phosphate. L-Fuculose 1-phosphate <=> Glycerone phosphate + (S)-Lactaldehyde (R02262, EC 4.1.2.17). Catalysed by L-fuculose-phosphate aldolase: HGO23_07255.
- Peptide <=> L-Proline. Peptide + H2O <=> L-Proline + Peptide (R00135, EC 3.4.11.5). Catalysed by proline iminopeptidase: pip (HGO23_08840).
- Pyridoxal <=> Pyridoxal phosphate. Pyridoxal phosphate + H2O <=> Pyridoxal + Orthophosphate (R00173, EC 3.1.3.74). Catalysed by pyridoxal phosphatase: HGO23_13290; sugar-phosphatase / pyridoxal phosphatase: yigL.

The pathway described above: Metabolic pathways - Xenorhabdus budapestensis
KEGG pathway xbu01100
